Biotin metabolism in Enterococcus faecalis T8
Subsystem of AGORA2 Enterococcus faecalis T8, a genome-scale metabolic model of Enterococcus faecalis T8, version 2.01. It holds 3 reactions and 7 genes.

1. Biotin-amide amidohydrolase
   Biotin amide + Water <=> Biotin + Ammonium  (cytosol)
   Genes: EFYG_RS17065 or EFYG_RS12410

2. biotin-carboxyl-carrier-protein:carbon-dioxide ligase (ADP-forming)
   Holocarboxylase (biotin covalent bound to Lys residue of apoC) + ATP + Bicarbonate => ADP + Carboxybiotin-carboxyl-carrier protein + proton + hydrogenphosphate  (cytosol)
   Genes: (unknown gene and EFYG_RS17325 and EFYG_RS13790 and EFYG_RS13800) or (WP_002391818.1 or WP_002384435.1)

3. Biotinidase (Biotin), EC 3.5.1.12
   Biocytin + Water => Biotin + L-lysine  (cytosol)
   Genes: EFYG_RS17065 or EFYG_RS12410